One subsystem of GSMM_BcATCC14579_C6 (alexjouvett/GSMM_BcATCC14579_C6), a genome-scale metabolic model of an organism or community that the file does not name: 12 reactions and 14 genes.
The model file names no subsystems; reactions are grouped by the subsystem or pathway that their identifiers have in BiGG, VMH, KEGG or MetaCyc, so a group may be only a fragment of its pathway.

1. Alkaline phosphatase  Dihydroneopterin, EC 3.1.3.1
   2-Amino-4-hydroxy-6-(erythro-1,2,3-trihydroxypropyl)dihydropteridine triphosphate + 3 H2O -> Dihydroneopterin + 2 H+ + 3 Phosphate  (cytosol)
   Genes: G_WP_000714913_1 or G_WP_000935911_1

2. Dihydrofolate reductase
   7,8-Dihydrofolate + Nicotinamide adenine dinucleotide phosphate <-> Nicotinamide adenine dinucleotide phosphate - reduced + Folate  (cytosol)
   Genes: G_WP_000637205_1

3. Formate-tetrahydrofolate ligase, EC 6.3.4.3
   ATP + Formate + 5,6,7,8-Tetrahydrofolate -> 10-Formyltetrahydrofolate + ADP + Phosphate  (cytosol)
   Genes: G_WP_011110057_1

4. Methenyltetrahydrofolate cyclohydrolase, EC 3.5.4.9
   H2O + 5,10-Methenyltetrahydrofolate <-> 10-Formyltetrahydrofolate + H+  (cytosol)
   Genes: G_WP_000226732_1 or G_WP_011110057_1

5. Glycolaldehyde dehydrogenase, EC 1.2.1.21
   Glycolaldehyde + H2O + Nicotinamide adenine dinucleotide -> Glycolate + 2 H+ + Nicotinamide adenine dinucleotide - reduced  (cytosol)
   Genes: G_WP_000028370_1 or G_WP_000080281_1

6. Glycine Cleavage System, EC 2.1.2.10
   Glycine + Nicotinamide adenine dinucleotide + 5,6,7,8-Tetrahydrofolate -> CO2 + 5,10-Methylenetetrahydrofolate + Nicotinamide adenine dinucleotide - reduced + Ammonium  (cytosol)
   Genes: G_WP_000631769_1 and G_WP_000903240_1 and G_WP_011110376_1

7. Methylenetetrahydrofolate dehydrogenase (NADP), EC 1.5.1.5
   5,10-Methylenetetrahydrofolate + Nicotinamide adenine dinucleotide phosphate <-> 5,10-Methenyltetrahydrofolate + Nicotinamide adenine dinucleotide phosphate - reduced  (cytosol)
   Genes: G_WP_000226732_1

8. Tetrahydrofolate aminomethyltransferase, EC 2.1.2.10
   H2O + 5,10-Methenyltetrahydrofolate -> 5-Formyltetrahydrofolate + H+  (cytosol)

9. Aminomethyltransferase, EC 2.1.2.10
   5-Formyltetrahydrofolate + H+ -> H2O + 5,10-Methenyltetrahydrofolate  (cytosol)
   Genes: G_WP_000642751_1

10. 5 10 methylenetetrahydrofolatereductase  NADPH, EC 1.5.1.20
   2 H+ + 5,10-Methylenetetrahydrofolate + Nicotinamide adenine dinucleotide phosphate - reduced -> 5-Methyltetrahydrofolate + Nicotinamide adenine dinucleotide phosphate  (cytosol)
   Genes: G_WP_000770352_1

11. 2-amino-4-hydroxy-6-hydroxymethyldihydropteridine diphosphokinase
   ATP + 2 Amino 4 hydroxy 6 hydroxymethyl 7 8 dihydropteridine -> AMP + H+ + 2 Amino 4 hydroxy 6 hydroxymethyl 7 8 dihydropteridine diphosphate C7H8N5O8P2  (cytosol)
   Genes: G_WP_001059449_1

12. Dihydropteroate synthase, EC 2.5.1.15
   4-Aminobenzoate + 2 Amino 4 hydroxy 6 hydroxymethyl 7 8 dihydropteridine diphosphate C7H8N5O8P2 -> Dihydropteroate + Diphosphate  (cytosol)
   Genes: G_WP_002164656_1

Genes: G_WP_000714913_1, G_WP_000935911_1, G_WP_000637205_1, G_WP_002164656_1, G_WP_000642751_1, G_WP_011110057_1, G_WP_000028370_1, G_WP_000080281_1, G_WP_000631769_1, G_WP_000903240_1, G_WP_011110376_1, G_WP_001059449_1, G_WP_000226732_1, G_WP_000770352_1

Subsystem: Folate Metabolism